One subsystem of Cyanothece_SEED_model (vivarium-collective/cdFBA), a genome-scale metabolic model of an organism or community that the file does not name: 4 reactions and 4 genes.
The model file names no subsystems; reactions are grouped by the subsystem or pathway that their identifiers have in BiGG, VMH, KEGG or MetaCyc, so a group may be only a fragment of its pathway.

1. N-Acetyl-beta-alanine amidohydrolase, EC 3.5.1.21
   H2O + N-Acetyl-beta-alanine <-> Acetate + beta-Alanine  (cytosol_0)
   Genes: fig|6666666.590271.peg.551

2. Pantoate beta alanine ligase AMP forming, EC 6.3.2.1
   ATP + beta-Alanine + Pantoate -> PPi + AMP + PAN  (cytosol_0)
   Genes: fig_FEK30_RS05785

3. beta alanyl CoA ammonia lyase acryloyl CoA forming, EC 4.3.1.6
   beta-Alanyl-CoA <-> NH3 + Acrylyl-CoA  (cytosol_0)
   Genes: fig|6666666.590271.peg.188

4. L aspartate 1 carboxy lyase beta alanine forming, EC 4.1.1.11, 4.1.1.15
   L-Aspartate + H+ -> CO2 + beta-Alanine  (cytosol_0)
   Genes: fig_FEK30_RS02265

Genes: fig|6666666.590271.peg.551, fig|6666666.590271.peg.188, fig_FEK30_RS02265, fig_FEK30_RS05785

Subsystem: beta-Alanine metabolism